TCA cycle III (animals) in an organism or community that the file does not name
Subsystem of Model Exported from COBRA Toolbox (sybirg/S12_gem), a genome-scale metabolic model of an organism or community that the file does not name. It holds 9 reactions and 16 genes.

reaction | equation | compartment | EC | gene rule | PMID
FUMHYDR-RXN: fumarase;fumarate hydratase;fumarase C;fumarase A;fumarase B | (S)-malate ⇌ fumarate + H2O | unknownCompartment1 | - | RPPX_RS04395 or RPPX_RS04625 or RPPX_RS16225 | -
2OXOGLUTDECARB-RXN: 2-oxoglutarate decarboxylase;oxoglutarate dehydrogenase | 2-oxoglutarate + Oxo-glutarate-dehydrogenase-lipoyl + H+ → CO2 + Oxo-glutarate-dehydro-suc-DH-lipoyl | unknownCompartment1 | - | RPPX_RS01065 | -
RXN0-1147: dihydrolipoyltranssuccinylase;dihydrolipoyllysine-residue succinyltransferase | Oxo-glutarate-dehydrogenase-DH-lipoyl + succinyl-CoA ⇌ CoA + Oxo-glutarate-dehydro-suc-DH-lipoyl | unknownCompartment1 | - | RPPX_RS01060 | -
SUCCINATE-DEHYDROGENASE-UBIQUINONE-RXN: succinate dehydrogenase (ubiquinone);succinate:quinone oxidoreductase;succinate-ubiquinone reductase | succinate + UQ → fumarate + UQH2 | unknownCompartment1 | - | RPPX_RS01070 or RPPX_RS01075 or RPPX_RS01085 | -
SUCCCOASYN-RXN: succinyl-CoA synthetase (ADP-forming);succinate-CoA ligase;Succinyl-CoA ligase;succinyl-CoA ligase | ATP + CoA + succinate ⇌ ADP + phosphate + succinyl-CoA | unknownCompartment1 | - | RPPX_RS01045 or RPPX_RS01050 | -
MALATE-DEH-RXN: malate dehydrogenase;malate dehydrogenase (NAD-linked);malate dehydrogenase (NAD) | (S)-malate + NAD+ ⇌ NADH + oxaloacetate + H+ | unknownCompartment1 | - | RPPX_RS05905 | -
CITSYN-RXN: citrate synthase | acetyl-CoA + oxaloacetate + H2O → citrate + CoA + H+ | unknownCompartment1 | - | RPPX_RS01090 or RPPX_RS18890 | -
ACONITATEDEHYDR-RXN: citrate hydro-lyase;citrate dehydratase;citrate hydro-lyase (cis-aconitate-forming);aconitase;aconitate hydratase;Cytoplasmic aconitate hydratase | citrate ⇌ cis-aconitate + H2O | unknownCompartment1 | - | RPPX_RS17900 or RPPX_RS18895 or RPPX_RS18910 | -
ACONITATEHYDR-RXN: D-threo-isocitrate hydro-lyase (cis-aconitate-forming);aconitate hydratase;aconitase | cis-aconitate + H2O ⇌ D-threo-isocitrate | unknownCompartment1 | - | RPPX_RS17900 or RPPX_RS18895 or RPPX_RS18910 | -